2-acylglycerol O-acyltransferase 3 (gene MOGAT3, UniProt Q86VF5, HMDBP07284, locus 7q22.1); also called Acyl-CoA:monoacylglycerol acyltransferase 3, Diacylglycerol O-acyltransferase candidate 7, Diacylglycerol acyltransferase 2-like protein 7, MGAT3, Monoacylglycerol O-acyltransferase 3, hDC7 (part 29 of 29)

Organism: Homo sapiens

Associated metabolites:
DG(22:0/0:0/18:4n3); DG(22:0/0:0/20:4n3); DG(22:0/0:0/20:5n3); DG(22:0/0:0/22:5n3); DG(22:0/0:0/22:6n3); DG(24:0/0:0/24:0); DG(24:0/0:0/14:1n5); DG(24:0/0:0/16:1n7); DG(24:0/0:0/18:1n7); DG(24:0/0:0/18:1n9); DG(24:0/0:0/20:1n9); DG(24:0/0:0/20:3n9); DG(24:0/0:0/22:1n9); DG(24:0/0:0/24:1n9); DG(24:0/0:0/18:2n6); DG(24:0/0:0/18:3n6); DG(24:0/0:0/20:2n6); DG(24:0/0:0/20:3n6); DG(24:0/0:0/20:4n6); DG(24:0/0:0/22:2n6); DG(24:0/0:0/22:4n6); DG(24:0/0:0/22:5n6); DG(24:0/0:0/18:3n3); DG(24:0/0:0/18:4n3); DG(24:0/0:0/20:4n3); DG(24:0/0:0/20:5n3); DG(24:0/0:0/22:5n3); DG(24:0/0:0/22:6n3); DG(14:1n5/0:0/14:1n5); DG(14:1n5/0:0/16:1n7); DG(14:1n5/0:0/18:1n7); DG(14:1n5/0:0/18:1n9); DG(14:1n5/0:0/20:1n9); DG(14:1n5/0:0/20:3n9); DG(14:1n5/0:0/22:1n9); DG(14:1n5/0:0/24:1n9); DG(14:1n5/0:0/18:2n6); DG(14:1n5/0:0/18:3n6); DG(14:1n5/0:0/20:2n6); DG(14:1n5/0:0/20:3n6); DG(14:1n5/0:0/20:4n6); DG(14:1n5/0:0/22:2n6); DG(14:1n5/0:0/22:4n6); DG(14:1n5/0:0/22:5n6); DG(14:1n5/0:0/18:3n3); DG(14:1n5/0:0/18:4n3); DG(14:1n5/0:0/20:4n3); DG(14:1n5/0:0/20:5n3); DG(14:1n5/0:0/22:5n3); DG(14:1n5/0:0/22:6n3); DG(16:1n7/0:0/16:1n7); DG(16:1n7/0:0/18:1n7); DG(16:1n7/0:0/18:1n9); DG(16:1n7/0:0/20:1n9); DG(16:1n7/0:0/20:3n9); DG(16:1n7/0:0/22:1n9); DG(16:1n7/0:0/24:1n9); DG(16:1n7/0:0/18:2n6); DG(16:1n7/0:0/18:3n6); DG(16:1n7/0:0/20:2n6); DG(16:1n7/0:0/20:3n6); DG(16:1n7/0:0/20:4n6); DG(16:1n7/0:0/22:2n6); DG(16:1n7/0:0/22:4n6); DG(16:1n7/0:0/22:5n6); DG(16:1n7/0:0/18:3n3); DG(16:1n7/0:0/18:4n3); DG(16:1n7/0:0/20:4n3); DG(16:1n7/0:0/20:5n3); DG(16:1n7/0:0/22:5n3); DG(16:1n7/0:0/22:6n3); DG(18:1n7/0:0/18:1n7); DG(18:1n7/0:0/18:1n9); DG(18:1n7/0:0/20:1n9); DG(18:1n7/0:0/20:3n9); DG(18:1n7/0:0/22:1n9); DG(18:1n7/0:0/24:1n9); DG(18:1n7/0:0/18:2n6); DG(18:1n7/0:0/18:3n6); DG(18:1n7/0:0/20:2n6); DG(18:1n7/0:0/20:3n6); DG(18:1n7/0:0/20:4n6); DG(18:1n7/0:0/22:2n6); DG(18:1n7/0:0/22:4n6); DG(18:1n7/0:0/22:5n6); DG(18:1n7/0:0/18:3n3); DG(18:1n7/0:0/18:4n3); DG(18:1n7/0:0/20:4n3); DG(18:1n7/0:0/20:5n3); DG(18:1n7/0:0/22:5n3); DG(18:1n7/0:0/22:6n3); DG(18:1n9/0:0/18:1n9); DG(18:1n9/0:0/20:1n9); DG(18:1n9/0:0/20:3n9); DG(18:1n9/0:0/22:1n9); DG(18:1n9/0:0/24:1n9); DG(18:1n9/0:0/18:2n6); DG(18:1n9/0:0/18:3n6); DG(18:1n9/0:0/20:2n6); DG(18:1n9/0:0/20:3n6); DG(18:1n9/0:0/20:4n6); DG(18:1n9/0:0/22:2n6); DG(18:1n9/0:0/22:4n6); DG(18:1n9/0:0/22:5n6); DG(18:1n9/0:0/18:3n3); DG(18:1n9/0:0/18:4n3); DG(18:1n9/0:0/20:4n3); DG(18:1n9/0:0/20:5n3); DG(18:1n9/0:0/22:5n3); DG(18:1n9/0:0/22:6n3); DG(20:1n9/0:0/20:1n9); DG(20:1n9/0:0/20:3n9); DG(20:1n9/0:0/22:1n9); DG(20:1n9/0:0/24:1n9); DG(20:1n9/0:0/18:2n6); DG(20:1n9/0:0/18:3n6); DG(20:1n9/0:0/20:2n6); DG(20:1n9/0:0/20:3n6); DG(20:1n9/0:0/20:4n6); DG(20:1n9/0:0/22:2n6); DG(20:1n9/0:0/22:4n6); DG(20:1n9/0:0/22:5n6); DG(20:1n9/0:0/18:3n3); DG(20:1n9/0:0/18:4n3); DG(20:1n9/0:0/20:4n3); DG(20:1n9/0:0/20:5n3); DG(20:1n9/0:0/22:5n3); DG(20:1n9/0:0/22:6n3); DG(20:3n9/0:0/20:3n9); DG(20:3n9/0:0/22:1n9); DG(20:3n9/0:0/24:1n9); DG(20:3n9/0:0/18:2n6); DG(20:3n9/0:0/18:3n6); DG(20:3n9/0:0/20:2n6); DG(20:3n9/0:0/20:3n6); DG(20:3n9/0:0/20:4n6); DG(20:3n9/0:0/22:2n6); DG(20:3n9/0:0/22:4n6); DG(20:3n9/0:0/22:5n6); DG(20:3n9/0:0/18:3n3); DG(20:3n9/0:0/18:4n3); DG(20:3n9/0:0/20:4n3); DG(20:3n9/0:0/20:5n3); DG(20:3n9/0:0/22:5n3); DG(20:3n9/0:0/22:6n3); DG(22:1n9/0:0/22:1n9); DG(22:1n9/0:0/24:1n9); DG(22:1n9/0:0/18:2n6); DG(22:1n9/0:0/18:3n6); DG(22:1n9/0:0/20:2n6); DG(22:1n9/0:0/20:3n6); DG(22:1n9/0:0/20:4n6); DG(22:1n9/0:0/22:2n6); DG(22:1n9/0:0/22:4n6); DG(22:1n9/0:0/22:5n6); DG(22:1n9/0:0/18:3n3); DG(22:1n9/0:0/18:4n3); DG(22:1n9/0:0/20:4n3); DG(22:1n9/0:0/20:5n3); DG(22:1n9/0:0/22:5n3); DG(22:1n9/0:0/22:6n3); DG(24:1n9/0:0/24:1n9); DG(24:1n9/0:0/18:2n6); DG(24:1n9/0:0/18:3n6); DG(24:1n9/0:0/20:2n6); DG(24:1n9/0:0/20:3n6); DG(24:1n9/0:0/20:4n6); DG(24:1n9/0:0/22:2n6); DG(24:1n9/0:0/22:4n6); DG(24:1n9/0:0/22:5n6); DG(24:1n9/0:0/18:3n3); DG(24:1n9/0:0/18:4n3); DG(24:1n9/0:0/20:4n3); DG(24:1n9/0:0/20:5n3); DG(24:1n9/0:0/22:5n3); DG(24:1n9/0:0/22:6n3); DG(18:2n6/0:0/18:2n6); DG(18:2n6/0:0/18:3n6); DG(18:2n6/0:0/20:2n6); DG(18:2n6/0:0/20:3n6); DG(18:2n6/0:0/20:4n6); DG(18:2n6/0:0/22:2n6); DG(18:2n6/0:0/22:4n6); DG(18:2n6/0:0/22:5n6); DG(18:2n6/0:0/18:3n3); DG(18:2n6/0:0/18:4n3); DG(18:2n6/0:0/20:4n3); DG(18:2n6/0:0/20:5n3); DG(18:2n6/0:0/22:5n3); DG(18:2n6/0:0/22:6n3); DG(18:3n6/0:0/18:3n6); DG(18:3n6/0:0/20:2n6); DG(18:3n6/0:0/20:3n6); DG(18:3n6/0:0/20:4n6); DG(18:3n6/0:0/22:2n6); DG(18:3n6/0:0/22:4n6); DG(18:3n6/0:0/22:5n6); DG(18:3n6/0:0/18:3n3); DG(18:3n6/0:0/18:4n3); DG(18:3n6/0:0/20:4n3); DG(18:3n6/0:0/20:5n3); DG(18:3n6/0:0/22:5n3); DG(18:3n6/0:0/22:6n3); DG(20:2n6/0:0/20:2n6); DG(20:2n6/0:0/20:3n6); DG(20:2n6/0:0/20:4n6); DG(20:2n6/0:0/22:2n6); DG(20:2n6/0:0/22:4n6); DG(20:2n6/0:0/22:5n6); DG(20:2n6/0:0/18:3n3); DG(20:2n6/0:0/18:4n3); DG(20:2n6/0:0/20:4n3); DG(20:2n6/0:0/20:5n3); DG(20:2n6/0:0/22:5n3); DG(20:2n6/0:0/22:6n3); DG(20:3n6/0:0/20:3n6); DG(20:3n6/0:0/20:4n6); DG(20:3n6/0:0/22:2n6); DG(20:3n6/0:0/22:4n6); DG(20:3n6/0:0/22:5n6); DG(20:3n6/0:0/18:3n3); DG(20:3n6/0:0/18:4n3); DG(20:3n6/0:0/20:4n3); DG(20:3n6/0:0/20:5n3); DG(20:3n6/0:0/22:5n3); DG(20:3n6/0:0/22:6n3); DG(20:4n6/0:0/20:4n6); DG(20:4n6/0:0/22:2n6); DG(20:4n6/0:0/22:4n6); DG(20:4n6/0:0/22:5n6); DG(20:4n6/0:0/18:3n3); DG(20:4n6/0:0/18:4n3); DG(20:4n6/0:0/20:4n3); DG(20:4n6/0:0/20:5n3); DG(20:4n6/0:0/22:5n3); DG(20:4n6/0:0/22:6n3); DG(22:2n6/0:0/22:2n6); DG(22:2n6/0:0/22:4n6); DG(22:2n6/0:0/22:5n6); DG(22:2n6/0:0/18:3n3); DG(22:2n6/0:0/18:4n3); DG(22:2n6/0:0/20:4n3); DG(22:2n6/0:0/20:5n3); DG(22:2n6/0:0/22:5n3); DG(22:2n6/0:0/22:6n3); DG(22:4n6/0:0/22:4n6); DG(22:4n6/0:0/22:5n6); DG(22:4n6/0:0/18:3n3); DG(22:4n6/0:0/18:4n3); DG(22:4n6/0:0/20:4n3); DG(22:4n6/0:0/20:5n3); DG(22:4n6/0:0/22:5n3); DG(22:4n6/0:0/22:6n3); DG(22:5n6/0:0/22:5n6); DG(22:5n6/0:0/18:3n3); DG(22:5n6/0:0/18:4n3); DG(22:5n6/0:0/20:4n3); DG(22:5n6/0:0/20:5n3); DG(22:5n6/0:0/22:5n3); DG(22:5n6/0:0/22:6n3); DG(18:3n3/0:0/18:3n3); DG(18:3n3/0:0/18:4n3); DG(18:3n3/0:0/20:4n3); DG(18:3n3/0:0/20:5n3); DG(18:3n3/0:0/22:5n3); DG(18:3n3/0:0/22:6n3); DG(18:4n3/0:0/18:4n3); DG(18:4n3/0:0/20:4n3); DG(18:4n3/0:0/20:5n3); DG(18:4n3/0:0/22:5n3); DG(18:4n3/0:0/22:6n3); DG(20:4n3/0:0/20:4n3); DG(20:4n3/0:0/20:5n3); DG(20:4n3/0:0/22:5n3); DG(20:4n3/0:0/22:6n3); DG(20:5n3/0:0/20:5n3); DG(20:5n3/0:0/22:5n3); DG(20:5n3/0:0/22:6n3); DG(22:5n3/0:0/22:5n3); DG(22:5n3/0:0/22:6n3); DG(22:6n3/0:0/22:6n3); Coenzyme A; Diacylglycerol

Gene Ontology:
Biological process: triglyceride biosynthetic process; glycerol metabolic process
Cellular component: integral to membrane; endoplasmic reticulum membrane
Function: transferase activity, transferring acyl groups other than amino-acyl groups; transferase activity; catalytic activity; transferase activity, transferring acyl groups
Molecular function: 2-acylglycerol O-acyltransferase activity; diacylglycerol O-acyltransferase activity

References:
PMID 15489334, PMID 12975309, PMID 12853948, PMID 12618427